One subsystem of Generated by homology with MetaCyc database (JunGeng/Microbiota-D3), a genome-scale metabolic model of an organism or community that the file does not name: 4 reactions and 4 genes.

reaction | equation | compartment | EC | gene rule | PMID
alanine racemase | L-alanine <-> D-alanine | system | 5.1.1.1 | WP_022360835.1 | -
alanine aminotransferase;alanine:2-oxoglutarate aminotransferase;alanine transaminase;glutamatemdashpyruvate aminotransferase;L-alanine:2-oxoglutarate aminotransferase | 2-oxoglutarate + L-alanine <-> L-glutamate + pyruvate | system | 2.6.1.2 | WP_008119586.1 | -
aspartate aminotransferase;aspartate transaminase | 2-oxoglutarate + L-aspartate <-> L-glutamate + oxaloacetate | system | 2.6.1.1 | WP_040893254.1 | -
pyruvate kinase | ADP + phosphoenolpyruvate + H+ -> ATP + pyruvate | system | 2.7.1.40 | WP_040893101.1 | -

Genes: WP_022360835.1, WP_008119586.1, WP_040893254.1, WP_040893101.1

Subsystem: anaerobic energy metabolism (invertebrates, cytosol)